Cardiolipin Biosynthesis CL(i-12:0/a-13:0/i-19:0/i-15:0)[rac] (SMP0589349)

Organism: Rattus norvegicus
Category: Metabolite Pathway / Metabolic
Propagated by homology from SMP0357267

Summary:
Cardiolipin (CL) is an important component of the inner mitochondrial membrane where it constitutes about 20% of the total lipid composition. It is essential for the optimal function of numerous enzymes that are involved in mitochondrial energy metabolism (Wikipedia). Cardiolipin biosynthesis occurs mainly in the mitochondria, but there also exists an alternative synthesis route for CDP-diacylglycerol that takes place in the endoplasmic reticulum. This second route may supplement this pathway. All membrane-localized enzymes are coloured dark green in the image. First, dihydroxyacetone phosphate (or glycerone phosphate) from glycolysis is used by the cytosolic enzyme glycerol-3-phosphate dehydrogenase [NAD(+)] to synthesize sn-glycerol 3-phosphate. Second, the mitochondrial outer membrane enzyme glycerol-3-phosphate acyltransferase esterifies an acyl-group to the sn-1 position of sn-glycerol 3-phosphate to form 1-acyl-sn-glycerol 3-phosphate (lysophosphatidic acid or LPA). Third, the enzyme 1-acyl-sn-glycerol-3-phosphate acyltransferase converts LPA into phosphatidic acid (PA or 1,2-diacyl-sn-glycerol 3-phosphate) by esterifying an acyl-group to the sn-2 position of the glycerol backbone. PA is then transferred to the inner mitochondrial membrane to continue cardiolipin synthesis. Fourth, magnesium-dependent phosphatidate cytidylyltransferase catalyzes the conversion of PA into CDP-diacylglycerol. Fifth, CDP-diacylglycerol--glycerol-3-phosphate 3-phosphatidyltransferase synthesizes phosphatidylglycerophosphate (PGP). Sixth, phosphatidylglycerophosphatase and protein-tyrosine phosphatase dephosphorylates PGP to form phosphatidylglycerol (PG). Last, cardiolipin synthase catalyzes the synthesis of cardiolipin by transferring a phosphatidyl group from a second CDP-diacylglycerol to PG. It requires a divalent metal cation cofactor.

References:
PMID 15057822, PMID 22673903, PMID 15489334, PMID 15632090